# S-Adenosyl-L-Methionine Biosynthesis (SMP0426430)

Organism: Prevotella melaninogenica ATCC 25845
Category: Metabolite Pathway / Metabolic
Propagated by homology from SMP0000857

## Summary
S-adenosyl-L-methionine biosynthesis(SAM) is synthesized in the cytosol of the cell from L-methionine and ATP. This reaction is catalyzed by methionine adenosyltransferase. L methione is taken up from the environment through a complex reaction coupled transport and then proceeds too synthesize the s adenosylmethionine through a adenosylmethionine synthase. S-adenosylmethionine then interacts with a hydrogen ion through an adenosylmethionine decarboxylase resulting in a carbon dioxide and a S-adenosyl 3-methioninamine. This compound interacts with a putrescine through a spermidine synthase resulting in a spermidine, a hydrogen ion and a S-methyl-5'-thioadenosine. The latter compound is degraded by interacting with a water molecule through a 5' methylthioadenosine nucleosidase resulting in an adenine and a S-methylthioribose which is then release into the environment